Glycine, serine and threonine metabolism in Lactobacillus jensenii
Subsystem of Lactobacillus jensenii 115-3-CHN (Tjmoutinho/Lactobacillus), a genome-scale metabolic model of Lactobacillus jensenii. It holds 7 reactions and 10 genes.
The model file names no subsystems; reactions are grouped by the subsystem or pathway that their identifiers have in BiGG, VMH, KEGG or MetaCyc, so a group may be only a fragment of its pathway.

1. ATP:(R)-glycerate 3-phosphotransferase (rxn01102_c), EC 2.7.1.31
   ATP + Glycerate ⇌ ADP + H+ + 3-Phosphoglycerate  (cytosol)
   Genes: 575605_._3_._peg_._1

2. 5,10-Methylenetetrahydrofolate:glycine hydroxymethyltransferase (rxn00692_c), EC 2.1.2.1
   H2O + Glycine + 5-10-Methylenetetrahydrofolate ⇌ L-Serine + Tetrahydrofolate  (cytosol)
   Genes: 575605_._3_._peg_._805

3. L-serine ammonia-lyase (rxn00165_c), EC 4.2.1.13, 4.3.1.17, 4.3.1.19
   L-Serine → NH3 + Pyruvate  (cytosol)
   Genes: 575605_._3_._peg_._1063 and 575605_._3_._peg_._1064

4. L-Arginine:glycine amidinotransferase (rxn00404_c), EC 2.1.4.1
   Glycine + L-Arginine ⇌ Ornithine + Glycocyamine  (cytosol)
   Genes: 575605_._3_._peg_._760

5. rxn12191 (rxn12191_c), EC 1.1.1.-, 1.1.1.1
   NADP + Choline ⇌ NADPH + H+ + Betaine aldehyde  (cytosol)
   Genes: 575605_._3_._peg_._557 or 575605_._3_._peg_._558 or 575605_._3_._peg_._559 or 575605_._3_._peg_._750

6. choline dehydrogenase (rxn10770_c), EC 1.1.1.1
   NAD + Choline ⇌ NADH + H+ + Betaine aldehyde  (cytosol)
   Genes: 575605_._3_._peg_._557 or 575605_._3_._peg_._558 or 575605_._3_._peg_._559 or 575605_._3_._peg_._750

7. L-cystathionine cysteine-lyase (deaminating; 2-oxobutanoate-forming) (rxn00742_c), EC 4.4.1.1
   H2O + Cystathionine → NH3 + L-Cysteine + 2-Oxobutyrate  (cytosol)
   Genes: 575605_._3_._peg_._1106

Genes: 575605_._3_._peg_._1063, 575605_._3_._peg_._1064, 575605_._3_._peg_._1, 575605_._3_._peg_._805, 575605_._3_._peg_._760, 575605_._3_._peg_._557, 575605_._3_._peg_._558, 575605_._3_._peg_._559, 575605_._3_._peg_._750, 575605_._3_._peg_._1106